Cardiolipin Biosynthesis CL(20:2(11Z,14Z)/22:5(7Z,10Z,13Z,16Z,19Z)/20:5(5Z,8Z,11Z,14Z,17Z)/16:0) (SMP0254773)

Organism: Homo sapiens
Category: Metabolite Pathway / Metabolic

Description:
Cardiolipin (CL) is an important component of the inner mitochondrial membrane where it constitutes about 20% of the total lipid composition. It is essential for the optimal function of numerous enzymes that are involved in mitochondrial energy metabolism (Wikipedia). Cardiolipin biosynthesis occurs mainly in the mitochondria, but there also exists an alternative synthesis route for CDP-diacylglycerol that takes place in the endoplasmic reticulum. This second route may supplement this pathway. All membrane-localized enzymes are coloured dark green in the image. First, dihydroxyacetone phosphate (or glycerone phosphate) from glycolysis is used by the cytosolic enzyme glycerol-3-phosphate dehydrogenase [NAD(+)] to synthesize sn-glycerol 3-phosphate. Second, the mitochondrial outer membrane enzyme glycerol-3-phosphate acyltransferase esterifies an acyl-group to the sn-1 position of sn-glycerol 3-phosphate to form 1-acyl-sn-glycerol 3-phosphate (lysophosphatidic acid or LPA). Third, the enzyme 1-acyl-sn-glycerol-3-phosphate acyltransferase converts LPA into phosphatidic acid (PA or 1,2-diacyl-sn-glycerol 3-phosphate) by esterifying an acyl-group to the sn-2 position of the glycerol backbone. PA is then transferred to the inner mitochondrial membrane to continue cardiolipin synthesis. Fourth, magnesium-dependent phosphatidate cytidylyltransferase catalyzes the conversion of PA into CDP-diacylglycerol. Fifth, CDP-diacylglycerol--glycerol-3-phosphate 3-phosphatidyltransferase synthesizes phosphatidylglycerophosphate (PGP). Sixth, phosphatidylglycerophosphatase and protein-tyrosine phosphatase dephosphorylates PGP to form phosphatidylglycerol (PG). Last, cardiolipin synthase catalyzes the synthesis of cardiolipin by transferring a phosphatidyl group from a second CDP-diacylglycerol to PG. It requires a divalent metal cation cofactor.

Reactions among these elements:
1. Dihydroxyacetone phosphate + NADH => Glycerol 3-phosphate + NAD; enzyme: Glycerol-3-phosphate dehydrogenase [NAD(+)], cytoplasmic (GPD1)
2. Eicosadienoyl-CoA + Glycerol 3-phosphate => Coenzyme A + LysoPA(20:2(11Z,14Z)/0:0); enzyme: Glycerol-3-phosphate acyltransferase (GPAM)
3. LysoPA(20:2(11Z,14Z)/0:0) + Clupanodonoyl-CoA => Coenzyme A + PA(20:2(11Z,14Z)/22:5(7Z,10Z,13Z,16Z,19Z)); enzyme: 1-Acyl-sn-glycerol-3-phosphate acyltransferase epsilon

Proteins:
Glycerol-3-phosphate dehydrogenase [NAD(+)], cytoplasmic (GPD1, P21695); 1-Acyl-sn-glycerol-3-phosphate acyltransferase epsilon (AGPAT5, Q9NUQ2); Phosphatidate cytidylyltransferase 2 (CDS2, O95674); CDP-diacylglycerol--glycerol-3-phosphate 3-phosphatidyltransferase, mitochondrial (PGS1, Q32NB8); Phosphatidylglycerophosphatase and protein-tyrosine phosphatase 1 (PTPMT1, Q8WUK0); Cardiolipin synthase (CRLS1, Q9UJA2); Glycerol-3-phosphate acyltransferase

Genes in the diagram:
GPAM

Metabolites:
Clupanodonoyl-CoA; Coenzyme A; Cytidine monophosphate; Cytidine triphosphate; Dihydroxyacetone phosphate; Eicosadienoyl-CoA; Glycerol 3-phosphate; Hydrogen Ion; LysoPA(20:2(11Z,14Z)/0:0); NAD; NADH; PA(20:2(11Z,14Z)/22:5(7Z,10Z,13Z,16Z,19Z)); PG(16:0/16:0); Phosphate; Pyrophosphate; Water

References:
PMID 16678169, PMID 21173190, PMID 22409430, PMID 18238778, PMID 24549054, PMID 7772607, PMID 14702039, PMID 17974005